KBase model GCF_001456215.1: Pyrimidine metabolism
Organism: Staphylococcus aureus
56 reactions and 36 genes.
The model file names no subsystems; reactions are grouped by the subsystem or pathway that their identifiers have in BiGG, VMH, KEGG or MetaCyc, so a group may be only a fragment of its pathway.

reaction | equation | compartment | EC | gene rule | PMID
ATP:CMP phosphotransferase | ATP + CMP + H+ <-> ADP + CDP | cytosol | 2.7.4.14, 2.7.4.25 | NI36_RS07295 | -
2'-Deoxycytidine diphosphate:oxidized-thioredoxin 2'-oxidoreductase | CDP + trdrd -> H2O + dCDP + trdox | cytosol | 1.17.4.1 | NI36_RS03680 and NI36_RS03685 and NI36_RS03675 | -
ATP:dCDP phosphotransferase | ATP + dCDP <-> ADP + dCTP | cytosol | 2.7.4.6 | NI36_RS07235 | -
dCTP:cytidine 5'-phosphotransferase | dCTP + Cytidine <-> CMP + H+ + dCDP | cytosol | 2.7.1.48 | NI36_RS08640 | -
ATP:dCMP phosphotransferase | ATP + H+ + dCMP <-> ADP + dCDP | cytosol | 2.7.4.14, 2.7.4.25 | NI36_RS07295 | -
dCTP:uridine 5'-phosphotransferase | Uridine + dCTP <-> H+ + UMP + dCDP | cytosol | 2.7.1.48 | NI36_RS08640 | -
dATP:uridine 5'-phosphotransferase | dATP + Uridine <-> H+ + UMP + dADP | cytosol | 2.7.1.48 | NI36_RS08640 | -
dTTP:uridine 5'-phosphotransferase | Uridine + TTP <-> H+ + UMP + dTDP | cytosol | 2.7.1.48 | NI36_RS08640 | -
Uridine 5'-monophosphate phosphohydrolase | H2O + UMP -> Phosphate + Uridine | cytosol | 3.1.3.5 | NI36_RS00130 | -
UTP:uridine 5'-phosphotransferase | UTP + Uridine <-> UDP + H+ + UMP | cytosol | 2.7.1.48 | NI36_RS08640 | -
dGTP:uridine 5'-phosphotransferase | dGTP + Uridine <-> H+ + UMP + dGDP | cytosol | 2.7.1.48 | NI36_RS08640 | -
GTP:uridine 5'-phosphotransferase | GTP + Uridine <-> GDP + H+ + UMP | cytosol | 2.7.1.48 | NI36_RS08640 | -
ATP:uridine 5'-phosphotransferase | ATP + Uridine <-> ADP + H+ + UMP | cytosol | 2.7.1.48 | NI36_RS08640 | -
dUTP:uridine 5'-phosphotransferase | Uridine + dUTP <-> H+ + UMP + dUDP | cytosol | 2.7.1.48 | NI36_RS08640 | -
ITP:uridine 5'-phosphotransferase | ITP + Uridine <-> H+ + IDP + UMP | cytosol | 2.7.1.48 | NI36_RS08640 | -
ITP:cytidine 5'-phosphotransferase | ITP + Cytidine <-> CMP + H+ + IDP | cytosol | 2.7.1.48 | NI36_RS07295 | -
dUTP:cytidine 5'-phosphotransferase | dUTP + Cytidine <-> CMP + H+ + dUDP | cytosol | 2.7.1.48 | NI36_RS08640 | -
ATP:dUDP phosphotransferase | ATP + dUDP <-> ADP + dUTP | cytosol | 2.7.4.6 | NI36_RS07235 | -
dGTP:cytidine 5'-phosphotransferase | dGTP + Cytidine <-> CMP + H+ + dGDP | cytosol | 2.7.1.48 | NI36_RS08640 | -
Uridine:phosphate alpha-D-ribosyltransferase | Phosphate + Uridine <-> Uracil + Ribose 1-phosphate | cytosol | 2.4.2.2, 2.4.2.3 | NI36_RS10455 | -
uracil hydro-lyase (adding D-ribose 5-phosphate;pseudouridine-5'-phosphate-forming) | Uracil + ribose-5-phosphate -> H2O + Pseudouridine 5'-phosphate | cytosol | 3.2.-.-, 4.2.1.70 | (NI36_RS10895 and NI36_RS06185) or (NI36_RS08040 and NI36_RS05795 and NI36_RS09370) | -
UMP:diphosphate phospho-alpha-D-ribosyltransferase | Uracil + PRPP -> PPi + H+ + UMP | cytosol | 2.4.2.9 | NI36_RS05800 and NI36_RS10330 | -
deoxyuridine:orthophosphate 2-deoxy-D-ribosyltransferase | Phosphate + Deoxyuridine <-> Uracil + deoxyribose-1-phosphate | cytosol | 2.4.2.1, 2.4.2.23, 2.4.2.3 | (NI36_RS00615 and NI36_RS10470 and NI36_RS01930) or NI36_RS10455 | -
Cytidine:orthophosphate alpha-D-ribosyltransferase | Phosphate + Cytidine <-> Cytosine + Ribose 1-phosphate | cytosol | 2.4.2.2 | NI36_RS10455 | -
Cytidine aminohydrolase | H2O + H+ + Cytidine <-> NH3 + Uridine | cytosol | 3.5.4.5 | NI36_RS08420 | -
dTTP:cytidine 5'-phosphotransferase | TTP + Cytidine <-> CMP + H+ + dTDP | cytosol | 2.7.1.48 | NI36_RS08640 | -
ATP:dTDP phosphotransferase | ATP + dTDP <-> ADP + TTP | cytosol | 2.7.4.6 | NI36_RS07235 | -
ATP:dTMP phosphotransferase | ATP + H+ + dTMP <-> ADP + dTDP | cytosol | 2.7.4.12, 2.7.4.13, 2.7.4.9 | NI36_RS02285 | -
dATP:cytidine 5'-phosphotransferase | dATP + Cytidine <-> CMP + H+ + dADP | cytosol | 2.7.1.48 | NI36_RS08640 | -
NADPH:oxidized-thioredoxin oxidoreductase | NADPH + H+ + trdox <-> NADP + trdrd | cytosol | 1.6.4.5, 1.8.1.9 | NI36_RS07305 and NI36_RS03860 and NI36_RS11700 | -
2'-Deoxyuridine 5'-triphosphate:oxydized-thioredoxin 2'-oxidoreductase | CTP + trdrd -> H2O + dCTP + trdox | cytosol | 1.17.4.2 | NI36_RS13070 | -
2'-Deoxyuridine 5'-triphosphate:oxydized-thioredoxin 2'-oxidoreductase | UTP + trdrd -> H2O + dUTP + trdox | cytosol | 1.17.4.2 | NI36_RS13070 | -
2'-Deoxyuridine 5'-diphosphate:oxidized-thioredoxin 2'-oxidoreductase | UDP + trdrd -> H2O + dUDP + trdox | cytosol | 1.17.4.1 | NI36_RS03680 and NI36_RS03685 and NI36_RS03675 | -
ATP:CDP phosphotransferase | ATP + CDP <-> ADP + CTP | cytosol | 2.7.4.6 | NI36_RS07235 | -
UTP:ammonia ligase(ADP-forming) | ATP + NH3 + UTP <-> ADP + Phosphate + CTP + 2 H+ | cytosol | 6.3.4.2 | NI36_RS10405 | -
2'-Deoxycytidine 5'-monophosphate phosphohydrolase | H2O + dCMP -> Phosphate + Deoxycytidine | cytosol | 3.1.3.-, 3.1.3.5 | NI36_RS00130 | -
Deoxycytidine aminohydrolase | H2O + H+ + Deoxycytidine -> NH3 + Deoxyuridine | cytosol | 3.5.4.14, 3.5.4.5 | NI36_RS08420 | -
ATP:deoxyuridine 5'-phosphotransferase | ATP + Deoxyuridine <-> ADP + H+ + dUMP | cytosol | 2.7.1.21 | NI36_RS10365 | -
2'-Deoxyuridine 5'-monophosphate phosphohydrolase | H2O + dUMP -> Phosphate + Deoxyuridine | cytosol | 3.1.3.5 | NI36_RS00130 | -
5,10-Methylenetetrahydrofolate:dUMP C-methyltransferase | 5-10-Methylenetetrahydrofolate + dUMP -> dTMP + Dihydrofolate | cytosol | 2.1.1.45 | NI36_RS07030 | -
Thymidylate 5'-phosphohydrolase | H2O + dTMP -> Phosphate + Thymidine | cytosol | 3.1.3.35, 3.1.3.5 | NI36_RS00130 | -
ATP:thymidine 5'-phosphotransferase | ATP + Thymidine <-> ADP + H+ + dTMP | cytosol | 2.7.1.21 | NI36_RS10365 | -
dCMP aminohydrolase | H2O + H+ + dCMP -> NH3 + dUMP | cytosol | 3.5.4.12 | NI36_RS08520 | -
Orotidine-5'-phosphate:diphosphate phospho-alpha-D-ribosyl-transferase | PRPP + Orotate -> PPi + H+ + Orotidylic acid | cytosol | 2.4.2.10 | NI36_RS05835 | -
orotidine-5'-phosphate carboxy-lyase (UMP-forming) | H+ + Orotidylic acid -> CO2 + UMP | cytosol | 4.1.1.23 | NI36_RS05830 | -
(S)-Dihydroorotate amidohydrolase | H2O + S-Dihydroorotate <-> H+ + N-Carbamoyl-L-aspartate | cytosol | 3.5.2.3 | NI36_RS05815 | -
2',3'-Cyclic CMP 3'-nucleotidohydrolase | H2O + 2',3'-Cyclic CMP -> H+ + 3'-CMP | cytosol | 3.1.4.16 | NI36_RS00660 and NI36_RS04870 | -
Cytidine-5'-monophosphate phosphohydrolase | H2O + CMP -> Phosphate + Cytidine | cytosol | 3.1.3.5, 3.1.3.91 | NI36_RS00130 | -
GTP:cytidine 5'-phosphotransferase | GTP + Cytidine <-> GDP + CMP + H+ | cytosol | 2.7.1.-, 2.7.1.48 | NI36_RS08640 | -
ATP:cytidine 5'-phosphotransferase | ATP + Cytidine <-> ADP + CMP + H+ | cytosol | 2.7.1.-, 2.7.1.213, 2.7.1.48 | NI36_RS08640 | -
UTP:cytidine 5'-phosphotransferase | UTP + Cytidine <-> UDP + CMP + H+ | cytosol | 2.7.1.48 | NI36_RS08640 | -
2',3'-Cyclic UMP 3'-nucleotidohydrolase | H2O + 2',3'-Cyclic UMP -> H+ + 3'-UMP | cytosol | 3.1.4.16 | NI36_RS00660 and NI36_RS04870 | -
hydrogen-carbonate:L-glutamine amido-ligase (ADP-forming, carbamate-phosphorylating) | H2O + 2 ATP + L-Glutamine + H2CO3 -> 2 ADP + Phosphate + L-Glutamate + 2 H+ + Carbamoylphosphate | cytosol | 6.3.5.5 | NI36_RS05825 and NI36_RS05820 | -
Carbamoyl-phosphate:L-aspartate carbamoyltransferase | L-Aspartate + Carbamoylphosphate -> Phosphate + H+ + N-Carbamoyl-L-aspartate | cytosol | 2.1.3.2 | NI36_RS05810 | -
ATP:UDP phosphotransferase | ATP + UDP <-> ADP + UTP | cytosol | 2.7.4.6 | NI36_RS07235 | -
UTP:L-glutamine amido-ligase (ADP-forming) | H2O + ATP + L-Glutamine + UTP -> ADP + Phosphate + L-Glutamate + CTP + 2 H+ | cytosol | 6.3.4.2 | NI36_RS10405 | -

Genes: NI36_RS07295, NI36_RS07235, NI36_RS08640, NI36_RS00130, NI36_RS13070, NI36_RS05830, NI36_RS08520, NI36_RS05835, NI36_RS05815, NI36_RS00660, NI36_RS04870, NI36_RS10365, NI36_RS10895, NI36_RS06185, NI36_RS08040, NI36_RS05795, NI36_RS09370, NI36_RS05800, NI36_RS10330, NI36_RS10405, NI36_RS05810, NI36_RS05825, NI36_RS05820, NI36_RS10455, NI36_RS08420, NI36_RS03680, NI36_RS03685, NI36_RS03675, NI36_RS00615, NI36_RS10470, NI36_RS01930, NI36_RS02285, NI36_RS07305, NI36_RS03860, NI36_RS11700, NI36_RS07030